One subsystem of AGORA 1.03 Leuconostoc lactis KACC 91922, a genome-scale metabolic model of Leuconostoc lactis KACC 91922: 8 reactions and 2 genes.

- (S)-2-Acetolactate + Thiamine diphosphate <-> Hydroxy ethyl Thiamin diphosphate + pyruvate in the cytosol. 2-Acetolactate pyruvate-lyase (carboxylating) (EC 2.2.1.6), encoded by g.241841.CDS.323.
- H+ + pyruvate + Thiamine diphosphate -> CO2 + Hydroxy ethyl Thiamin diphosphate in the cytosol. pyruvatethiamin diphosphate acetaldehydetransferase, encoded by g.241841.CDS.323.
- 2-Oxoglutarate + L-isoleucine <-> 3-methyl-2-oxopentanoate + L-glutamate(1-) in the cytosol. Isoleucine Transaminase (EC 2.6.1.42), encoded by g.241841.CDS.917.
- 3-methyl-2-oxopentanoate + CoA + NAD+ -> 2-methylbutanoyl-CoA(4-) + CO2 + NADH in the cytosol. 2-oxoisovalerate dehydrogenase (acylating; 3-methyl-2-oxopentanoate) (EC 1.2.1, 1.2.1.25), encoded by unknown gene.
- 2-Oxoglutarate + L-leucine <-> 4-methyl-2-oxopentanoate + L-glutamate(1-) in the cytosol. Leucine Transaminase (EC 2.6.1.42, 2.6.1.6, 2.6.1.67), encoded by g.241841.CDS.917.
- 4-methyl-2-oxopentanoate + CoA + NAD+ <-> CO2 + Isovaleryl-CoA + NADH in the cytosol. 2-oxoisovalerate dehydrogenase (acylating; 4-methyl-2-oxopentaoate) (EC 1.2.1, 1.2.1.25), encoded by unknown gene.
- 2-Oxoglutarate + L-valine <-> 3-methyl-2-oxobutanoate + L-glutamate(1-) in the cytosol. Valine Transaminase (EC 2.6.1.42, 2.6.1.6), encoded by g.241841.CDS.917.
- 3-methyl-2-oxobutanoate + CoA + NAD+ -> CO2 + isobutyryl-CoA(4-) + NADH in the cytosol. 2-oxoisovalerate dehydrogenase (acylating; 3-methyl-2-oxobutanoate) (EC 1.2.1.25), no gene assigned.

Genes: g.241841.CDS.323, g.241841.CDS.917

Subsystem: Valine, leucine, and isoleucine metabolism